# De Novo Triacylglycerol Biosynthesis TG(20:3(8Z,11Z,14Z)/22:1(13Z)/22:5(4Z,7Z,10Z,13Z,16Z)) (SMP0092028, PW093049)

Organism: Rattus norvegicus
Category: Metabolic

## Description
A triglyceride (TG, triacylglycerol, TAG, or triacylglyceride) is an ester derived from glycerol and three fatty acids. Triglycerides are the main constituents of body fat in humans and other animals, as well as vegetable fat. They are also present in the blood to enable the bidirectional transference of adipose fat and blood glucose from the liver, and are a major component of human skin oils (Wikipedia). De novo biosynthesis of triglycerides is also known as the phosphatidic acid pathway, and it is mainly associated with the liver and adipose tissue. All membrane-localized enzymes are coloured dark green in the image. First, dihydroxyacetone phosphate (or glycerone phosphate) from glycolysis is used by the cytosolic enzyme glycerol-3-phosphate dehydrogenase [NAD(+)] to synthesize sn-glycerol 3-phosphate. Second, the mitochondrial outer membrane enzyme glycerol-3-phosphate acyltransferase esterifies an acyl-group to the sn-1 position of sn-glycerol 3-phosphate to form 1-acyl-sn-glycerol 3-phosphate (lysophosphatidic acid or LPA). The next three steps are localized to the endoplasmic reticulum membrane. The enzyme 1-acyl-sn-glycerol-3-phosphate acyltransferase converts LPA into phosphatidic acid (1,2-diacyl-sn-glycerol 3-phosphate) by esterifying an acyl-group to the sn-2 position of the glycerol backbone. Next, magnesium-dependent phosphatidate phosphatase catalyzes the conversion of phosphatidic acid into diacylglycerol. Last, the enzyme diacylglycerol O-acyltransferase synthesizes triacylglycerol from diacylglycerol and a fatty acyl-CoA.

## Proteins
Glycerol-3-phosphate dehydrogenase [NAD(+)] (Gpd1l, D3ZAP9); Glycerol-3-phosphate acyltransferase 2, mitochondrial (Gpat2, D3ZI76); 1-acylglycerol-3-phosphate O-acyltransferase 1; Lipin 2; Diacylglycerol O-acyltransferase 1 (Dgat1, Q9ERM3)

## Metabolites
Coenzyme A; DG(20:3(8Z,11Z,14Z)/22:1(13Z)/0:0); Dihomo-gamma-Linolenoyl-CoA; Dihydroxyacetone phosphate; Erucoyl-CoA; Glycerol 3-phosphate; Hydrogen Ion; LPA(20:3(8Z,11Z,14Z)/0:0); NAD; NADH; Osbondoyl-CoA; PA(20:3(8Z,11Z,14Z)/22:1(13Z)); Phosphate; TG(20:3(8Z,11Z,14Z)/22:1(13Z)/22:5(4Z,7Z,10Z,13Z,16Z)); Water

## Steps
1. NADH + Dihydroxyacetone phosphate + Hydrogen Ion => NAD + Glycerol 3-phosphate; catalyst: Glycerol-3-phosphate dehydrogenase [NAD(+)], cytoplasmic (Gpd1l)
2. Dihomo-gamma-Linolenoyl-CoA + Glycerol 3-phosphate => Coenzyme A + LPA(20:3(8Z,11Z,14Z)/0:0); catalyst: Glycerol-3-phosphate acyltransferase 2, mitochondrial (Gpat2)
3. Transport: LPA(20:3(8Z,11Z,14Z)/0:0) [Mitochondrial Outer Membrane] => LPA(20:3(8Z,11Z,14Z)/0:0) [Endoplasmic Reticulum Membrane]
4. LPA(20:3(8Z,11Z,14Z)/0:0) + Erucoyl-CoA => Coenzyme A + PA(20:3(8Z,11Z,14Z)/22:1(13Z)); catalyst: 1-acylglycerol-3-phosphate O-acyltransferase 1
5. Water + PA(20:3(8Z,11Z,14Z)/22:1(13Z)) => DG(20:3(8Z,11Z,14Z)/22:1(13Z)/0:0) + Phosphate; catalyst: Lipin 2
6. DG(20:3(8Z,11Z,14Z)/22:1(13Z)/0:0) + Osbondoyl-CoA => Coenzyme A + TG(20:3(8Z,11Z,14Z)/22:1(13Z)/22:5(4Z,7Z,10Z,13Z,16Z)); catalyst: Diacylglycerol O-acyltransferase (Dgat1)

## Linked pathways
Glycolysis via Dihydroxyacetone phosphate